Transport, Outer Membrane in an organism or community that the file does not name
Subsystem of YH_bin_26_pep (JianfengLiu1/Biohydrogen_GEMs_iMeta), a genome-scale metabolic model of an organism or community that the file does not name. It holds 25 reactions and 1 gene.
The model file names no subsystems; reactions are grouped by the subsystem or pathway that their identifiers have in BiGG, VMH, KEGG or MetaCyc, so a group may be only a fragment of its pathway.

1. Co transport via diffusion (extracellular to periplasm) (COt_1)
   Carbon monoxide [extracellular space] <-> Carbon monoxide [periplasm]
   Genes: none (spontaneous)
   MetaNetX MNXR96863

2. Ferric-dicitrate transport via ton system (extracellular) (FE3DCITtonex)
   Fe(III)dicitrate [extracellular space] + H+ [periplasm] -> Fe(III)dicitrate [periplasm] + H+ [cytosol]
   Genes: YH_bin_26_GM001992
   MetaNetX MNXR99509

Boundary reactions, extracellular space, both ways: L alaninylhistidine; L alaninylleucine; L alaninylthreonine; L alaninyltryptophan; Arsenate; L glycinylglutamine; L glycinylglutamate; Glycylglycine; L Glycinylmethionine; Glycylphenylalanine; L glycinylserine; L histidinylglycine; L histidinylhistidine; Leucylleucine; Oxalate.

Boundary reactions, extracellular space, leaves the system: Dodecanoate (n-C12:0); Hexadecanoate (n-C16:0); Hexadecenoate (n-C16:1); Octadecanoate (n-C18:0); Octadecenoate (n-C18:1); Tetradecanoate (n-C14:0); Tetradecenoate (n-C14:1).

Boundary reactions, periplasm, both ways: 3 hydroxynonanoic acid.